Amino sugar and nucleotide sugar metabolism in Ligilactobacillus ruminis SPM0211
Subsystem of Lactobacillus ruminis SPM0211 (Tjmoutinho/Lactobacillus), a genome-scale metabolic model of Ligilactobacillus ruminis SPM0211. It holds 15 reactions and 16 genes.
The model file names no subsystems; reactions are grouped by the subsystem or pathway that their identifiers have in BiGG, VMH, KEGG or MetaCyc, so a group may be only a fragment of its pathway.

1. CDP-3,6-dideoxy-D-glucose 2-epimerase, EC 5.1.3.10
   CDPparatose <-> CDPtyvelose  (cytosol)
   Genes: 1040964_._3_._peg_._1697

2. N-Acetyl-D-glucosamine-6-phosphate amidohydrolase, EC 3.5.1.25
   H2O + N-Acetyl-D-glucosamine 6-phosphate <-> Acetate + D-Glucosamine phosphate  (cytosol)
   Genes: 1040964_._3_._peg_._2206

3. D-glucosamine-6-phosphate aminohydrolase (ketol isomerizing), EC 3.5.99.6
   H2O + D-Glucosamine phosphate -> NH3 + D-fructose-6-phosphate  (cytosol)
   Genes: 1040964_._3_._peg_._934

4. D-Glucosamine 1-phosphate 1,6-phosphomutase, EC 5.4.2.10
   D-Glucosamine1-phosphate <-> D-Glucosamine phosphate  (cytosol)
   Genes: 1040964_._3_._peg_._1164 or 1040964_._3_._peg_._1745

5. UTP:alpha-D-xylose-1-phosphate uridylyltransferase, EC 2.7.7.11
   UTP + alpha-D-Xylose 1-phosphate <-> PPi + H+ + UDP-xylose  (cytosol)
   Genes: 1040964_._3_._peg_._1148 or 1040964_._3_._peg_._1149

6. UDP-N-acetylmuramate:NADP+ oxidoreductase, EC 1.1.1.158, 1.3.1.98
   NADP + UDP-MurNAc <-> NADPH + H+ + UDP-N-acetylglucosamine enolpyruvate  (cytosol)
   Genes: 1040964_._3_._peg_._1701

7. Phosphoenolpyruvate:UDP-N-acetyl-D-glucosamine 1-carboxyvinyl-transferase, EC 2.5.1.7
   UDP-N-acetylglucosamine + Phosphoenolpyruvate <-> Phosphate + UDP-N-acetylglucosamine enolpyruvate  (cytosol)
   Genes: 1040964_._3_._peg_._1939 or 1040964_._3_._peg_._624

8. Acetyl-CoA:D-glucosamine-1-phosphate N-acetyltransferase, EC 2.3.1.157
   Acetyl-CoA + D-Glucosamine1-phosphate -> CoA + H+ + N-Acetyl-D-glucosamine1-phosphate  (cytosol)
   Genes: 1040964_._3_._peg_._1971 and 1040964_._3_._peg_._1971

9. UTP:N-acetyl-alpha-D-glucosamine-1-phosphate uridylyltransferase, EC 2.7.7.23
   UTP + N-Acetyl-D-glucosamine1-phosphate <-> PPi + UDP-N-acetylglucosamine  (cytosol)
   Genes: (1040964_._3_._peg_._1971 and 1040964_._3_._peg_._1971) or 1040964_._3_._peg_._1168

10. UDP-N-acetyl-D-glucosamine 2-epimerase, EC 3.2.1.183, 5.1.3.14
   H2O + UDP-N-acetylglucosamine -> UDP + N-Acetyl-D-mannosamine  (cytosol)
   Genes: 1040964_._3_._peg_._1697

11. ATP:N-acyl-D-mannosamine 6-phosphotransferase, EC 2.7.1.60
   ATP + N-Acetyl-D-mannosamine <-> ADP + H+ + N-Acetylmannosamine 6-phosphate  (cytosol)
   Genes: 1040964_._3_._peg_._1274

12. UDP-N-acetyl-D-glucosamine 4-epimerase, EC 5.1.3.2, 5.1.3.7
   UDP-N-acetylglucosamine <-> UDP-N-acetyl-D-galactosamine  (cytosol)
   Genes: 1040964_._3_._peg_._958

13. UDP-N-acetyl-D-glucosamine 2-epimerase, EC 5.1.3.14
   UDP-N-acetylglucosamine <-> UDP-N-acetyl-D-mannosamine  (cytosol)
   Genes: 1040964_._3_._peg_._1697

14. ATP:D-galacturonate 1-phosphotransferase, EC 2.7.1.44
   ATP + D-Galacturonate <-> ADP + H+ + D-Galacturonate 1-phosphate  (cytosol)
   Genes: 1040964_._3_._peg_._438

15. UDP-N-acetyl-D-glucosaminuronate 4-epimerase, EC 5.1.3.-
   UDP-N-acetyl-D-glucosaminouronate <-> UDP-N-acetyl-D-galactosaminuronic acid  (cytosol)
   Genes: 1040964_._3_._peg_._1409